One subsystem of AGORA2 Escherichia coli H736, a genome-scale metabolic model of Escherichia coli H736, version 2.01: 39 reactions and 36 genes.

1. R07384
   CMP + 2 H+ + Plasmenylethanolamine <-> 1-Alkenyl-2-acylglycerol + CDP-ethanolamine(1-)  (cytosol)
   Genes: WP_000964131.1 or ECHG_RS20765

2. Ethanolamine ammonia-lyase, EC 4.3.1.7
   Ethanolamine -> Acetaldehyde + Ammonium  (cytosol)
   Genes: (WP_000769961.1 or ECHG_RS09155) or ECHG_RS09160 or (WP_000423742.1 or ECHG_RS15480)

3. Ethanolamine phosphorylase, EC 4.99.1.-
   Ethanolamine + phosphate -> (2-Aminoethyl)phosphonate + Hydrogen peroxide  (cytosol)
   Genes: ECHG_RS04455

4. glucosamine-1-phosphate N-acetyltransferase, EC 2.3.1.157
   Acetyl-CoA + D-Glucosamine 1-phosphate -> N-Acetyl-D-glucosamine 1-phosphate + CoA + H+  (cytosol)
   Genes: 656414.3.4262_5_4.peg

5. glutamine synthetase (uaaAgld), EC 6.3.1.2
   ATP + Ammonium + Undecaprenyl-diphospho-N-acetylmuramoyl-(N-acetylglucosamine)-L-alanyl-D-glutamyl-L-lysyl-D-alanyl-D-alanine -> ADP + H+ + phosphate + Undecaprenyl-diphospho-N-acetylmuramoyl-(N-acetylglucosamine)-L-alanyl-D-glutaminyl-L-lysyl-D-alanyl-D-alanine  (cytosol)
   Genes: ECHG_RS02025

6. 3-hydroxybutyryl-CoA dehydrogenase, EC 1.1.1.157
   3-hydroxyadipyl-CoA + NAD+ -> 2 H+ + NADH + 3-Oxoadipyl-CoA  (cytosol)

7. Hexadecanoyl(palmitoyl)-glycerol-3-phosphate O-acyltransferase
   Glycerol 3-phosphate + fa6coa,Iso-C16:0 CoA Isohexadecanoyl-CoA <-> 1-hexadecanoyl-sn-glycerol 3-phosphate + CoA  (cytosol)
   Genes: (WP_001272796.1 or ECHG_RS01200) or (ECHG_RS05955 and ECHG_RS15690)

8. phosphoglucosamine mutase, EC 5.4.2.10
   D-Glucosamine 1-phosphate <-> D-Glucosamine 6-phosphate  (cytosol)
   Genes: 656414.3.3649_3.peg

9. Stearoyl-glycerol-3-phosphate O-acyltransferase
   Glycerol 3-phosphate + Stearoyl-CoA (n-C18:0CoA) -> 1-octadecanoyl-sn-glycerol 3-phosphate + CoA  (cytosol)
   Genes: (ECHG_RS01200 or WP_001272796.1) or (ECHG_RS15690 and ECHG_RS05955)

10. Tetradecanoyl-CoA(myristoyl)-glycerol-3-phosphate O-acyltransferase
   Glycerol 3-phosphate + Tetradecanoyl-CoA (n-C14:0CoA) <-> 1-tetradecanoyl-sn-glycerol 3-phosphate + CoA  (cytosol)
   Genes: (WP_001272796.1 or ECHG_RS01200) or (ECHG_RS15690 and ECHG_RS05955)

11. dTDP-4-amino-4,6-dideoxy-D-glucose transaminase, EC 2.6.1.59
   dTDP-4-dehydro-6-deoxy-alpha-D-glucose(2-) + L-glutamate -> 2-Oxoglutarate + dTDP-4-amino-4,6-dideoxy-D-galactose  (cytosol)
   Genes: ECHG_RS02395

12. dTDP-4-amino-4,6-dideoxy-D-glucose acetyltransferase, EC 2.3.1.210
   Acetyl-CoA + dTDP-4-amino-4,6-dideoxy-D-galactose -> CoA + dTDP-4-acetamido-4,6-dideoxy-D-galactose + H+  (cytosol)
   Genes: ECHG_RS02400

13. DTDP-4-Dehydrorhamnose 3, 5-Epimerase, EC 5.1.3.13
   dTDP-4-dehydro-6-deoxy-alpha-D-glucose(2-) -> dTDP-4-dehydro-6-deoxy-L-mannose(2-)  (cytosol)

14. myristoyl-lipoteichoic acid synthesis (n=24), linked, N-acetylglucosamine substituted, EC 2.7.8.-
   Myristoyllipoteichoic acid (n=24), linked, unsubstituted + 24 UDP-N-acetyl-alpha-D-glucosamine(2-) <-> 24 H+ + Myristoyllipoteichoic acid (n=24), linked, N-acetyl-D-glucosamine + 24 UDP  (cytosol)
   Genes: ECHG_RS02430

15. palmitoyl-lipoteichoic acid synthesis (n=24), linked, N-acetylglucosamine substituted, EC 2.7.8.-
   Palmitoyllipoteichoic acid (n=24), linked, unsubstituted + 24 UDP-N-acetyl-alpha-D-glucosamine(2-) <-> 24 H+ + Palmitoyllipoteichoic acid (n=24), linked, N-acetyl-D-glucosamine + 24 UDP  (cytosol)
   Genes: ECHG_RS02430

16. stearoyl-lipoteichoic acid synthesis (n=24), linked, N-acetylglucosamine substituted, EC 2.7.8.-
   Stearoyllipoteichoic acid (n=24), linked, unsubstituted + 24 UDP-N-acetyl-alpha-D-glucosamine(2-) <-> 24 H+ + Stearoyllipoteichoic acid (n=24), linked, N-acetyl-D-glucosamine + 24 UDP  (cytosol)
   Genes: ECHG_RS02430

17. anteisopentadecanoyl-lipoteichoic acid synthesis (n=24), linked, N-acetylglucosamine substituted, EC 2.7.8.-
   Anteisopentadecanoyllipoteichoic acid (n=24), linked, unsubstituted + 24 UDP-N-acetyl-alpha-D-glucosamine(2-) <-> Anteisopentadecanoyllipoteichoic acid (n=24), linked, N-acetyl-D-glucosamine + 24 H+ + 24 UDP  (cytosol)
   Genes: ECHG_RS02430

18. anteisoheptadecanoyl-lipoteichoic acid synthesis (n=24), linked, N-acetylglucosamine substituted, EC 2.7.8.-
   Anteisoheptadecanoyllipoteichoic acid (n=24), linked, unsubstituted + 24 UDP-N-acetyl-alpha-D-glucosamine(2-) <-> Anteisoheptadecanoyllipoteichoic acid (n=24), linked, N-acetyl-D-glucosamine + 24 H+ + 24 UDP  (cytosol)
   Genes: ECHG_RS02430

19. isotetradecanoyl-lipoteichoic acid synthesis (n=24), linked, N-acetylglucosamine substituted, EC 2.7.8.-
   Isotetradecanoyllipoteichoic acid (n=24), linked, unsubstituted + 24 UDP-N-acetyl-alpha-D-glucosamine(2-) <-> 24 H+ + Isotetradecanoyllipoteichoic acid (n=24), linked, N-acetyl-D-glucosamine + 24 UDP  (cytosol)
   Genes: ECHG_RS02430

20. isopentadecanoyl-lipoteichoic acid synthesis (n=24), linked, N-acetylglucosamine substituted, EC 2.7.8.-
   Isopentadecanoyllipoteichoic acid (n=24), linked, unsubstituted + 24 UDP-N-acetyl-alpha-D-glucosamine(2-) <-> 24 H+ + Isopentadecanoyllipoteichoic acid (n=24), linked, N-acetyl-D-glucosamine + 24 UDP  (cytosol)
   Genes: ECHG_RS02430

21. isohexadecanoyl-lipoteichoic acid synthesis (n=24), linked, N-acetylglucosamine substituted, EC 2.7.8.-
   Isohexadecanoyllipoteichoic acid (n=24), linked, unsubstituted + 24 UDP-N-acetyl-alpha-D-glucosamine(2-) <-> 24 H+ + Isohexadecanoyllipoteichoic acid (n=24), linked, N-acetyl-D-glucosamine + 24 UDP  (cytosol)
   Genes: ECHG_RS02430

22. isoheptadecanoyl-lipoteichoic acid synthesis (n=24), linked, N-acetylglucosamine substituted, EC 2.7.8.-
   Isoheptadecanoyllipoteichoic acid (n=24), linked, unsubstituted + 24 UDP-N-acetyl-alpha-D-glucosamine(2-) <-> 24 H+ + Isoheptadecanoyllipoteichoic acid (n=24), linked, N-acetyl-D-glucosamine + 24 UDP  (cytosol)
   Genes: ECHG_RS02430

23. UDP-N-acetylenolpyruvoylglucosamine reductase, EC 1.1.1.158
   H+ + NADPH + UDP-N-acetyl-3-O-(1-carboxyvinyl)-D-glucosamine -> NADP+ + UDP-N-acetylmuramate  (cytosol)
   Genes: WP_001016699.1 or ECHG_RS01535

24. UDP-N-acetylmuramoyl-L-alanine synthetase, EC 6.3.2.8
   L-alanine + ATP + UDP-N-acetylmuramate -> ADP + H+ + phosphate + UDP-N-acetylmuramoyl-L-alanine  (cytosol)
   Genes: ECHG_RS20745 or (WP_000044843.1 or WP_000919231.1)

25. UDP-N-acetylmuramoyl-L-alanyl-D-glutamate synthetase, EC 6.3.2.9
   ATP + D-Glutamate + UDP-N-acetylmuramoyl-L-alanine -> ADP + H+ + phosphate + UDP-N-acetylmuramoyl-L-alanyl-D-glutamate  (cytosol)
   Genes: ECHG_RS20760

26. UDP-N-acetylmuramoyl-L-alanyl-D-glutamate:L-lysine ligase
   ATP + L-lysine + UDP-N-acetylmuramoyl-L-alanyl-D-glutamate <-> ADP + H+ + phosphate + UDP-N-acetylmuramoyl-L-alanyl-alpha-D-glutamyl-L-lysine  (cytosol)
   Genes: ECHG_RS06665 or WP_000192748.1

27. UDP-N-acetylmuramoyl-L-alanyl-D-glutamyl-meso-2,6-diaminopimelate synthetase, EC 6.3.2.13
   meso-2,6-Diaminoheptanedioate + ATP + UDP-N-acetylmuramoyl-L-alanyl-D-glutamate -> ADP + H+ + phosphate + UDP-N-acetylmuramoyl-L-alanyl-D-gamma-glutamyl-meso-2,6-diaminopimelate  (cytosol)
   Genes: ECHG_RS20775

28. UDP-N-acetylmuramoyl-L-alanyl-D-glutamyl-meso-2,6-diaminopimeloyl-D-alanyl-D-alanine synthetase, EC 6.3.2.15
   D-Alanyl-D-alanine + ATP + UDP-N-acetylmuramoyl-L-alanyl-D-gamma-glutamyl-meso-2,6-diaminopimelate -> ADP + H+ + phosphate + UDP-N-acetylmuramoyl-L-alanyl-D-glutamyl-meso-2,6-diaminopimeloyl-D-alanyl-D-alanine  (cytosol)

29. phospho-N-acetylmuramoyl-pentapeptide-transferase (meso-2,6-diaminopimelate), EC 2.7.8.13
   Undecaprenyl phosphate + UDP-N-acetylmuramoyl-L-alanyl-D-glutamyl-meso-2,6-diaminopimeloyl-D-alanyl-D-alanine -> Undecaprenyl-diphospho-N-acetylmuramoyl-L-alanyl-D-glutamyl-meso-2,6-diaminopimeloyl-D-alanyl-D-alanine + UMP  (cytosol)
   Genes: ECHG_RS20765 or WP_000964131.1

30. UDP-N-acetylglucosamine-N-acetylmuramyl-(pentapeptide)pyrophosphoryl-undecaprenol N-acetylglucosamine transferase, EC 2.4.1.227
   UDP-N-acetyl-alpha-D-glucosamine(2-) + Undecaprenyl-diphospho-N-acetylmuramoyl-L-alanyl-D-glutamyl-meso-2,6-diaminopimeloyl-D-alanyl-D-alanine -> H+ + Undecaprenyl-diphospho-N-acetylmuramoyl-(N-acetylglucosamine)-L-ala-D-glu-meso-2,6-diaminopimeloyl-D-ala-D-ala + UDP  (cytosol)
   Genes: WP_000016560.1 or ECHG_RS20750

31. glutamine synthetase (uaagmda), EC 6.3.1.2
   ATP + Ammonium + Undecaprenyl-diphospho-N-acetylmuramoyl-(N-acetylglucosamine)-L-ala-D-glu-meso-2,6-diaminopimeloyl-D-ala-D-ala -> ADP + H+ + phosphate + Undecaprenyl-diphospho-N-acetylmuramoyl-(N-acetylglucosamine)-L-alanyl-D-glutaminyl-meso-2,6-diaminopimeloyl-D-alanyl-D-alanine  (cytosol)
   Genes: ECHG_RS02025

32. Peptidoglycan subunit synthesis
   Peptidoglycan polymer (n-1 subunits) + H+ + Undecaprenyl-diphospho-N-acetylmuramoyl-(N-acetylglucosamine)-L-ala-D-glu-meso-2,6-diaminopimeloyl-D-ala-D-ala -> Peptidoglycan polymer (n subunits) + CO2 + Undecaprenyl diphosphate  (cytosol)
   Genes: ECHG_RS20460 or ECHG_RS04325

33. undecaprenyl-diphosphatase, EC 3.6.1.27
   H2O + Undecaprenyl diphosphate -> H+ + phosphate + Undecaprenyl phosphate  (cytosol)
   Genes: WP_001295291.1 or ECHG_RS05965 or WP_001281927.1

34. UDP-N-acetylglucosamine:undecaprenylphosphate N-acetylglucosamine -1-phosphate transferase, EC 2.7.8.33
   UDP-N-acetyl-alpha-D-glucosamine(2-) + Undecaprenyl phosphate -> UMP + Undecaprenyl diphospho N-acetyl-glucosamine  (cytosol)
   Genes: ECHG_RS02430

35. phospho-N-acetylmuramoyl-pentapeptide-transferase (gamma-glutamate), EC 2.7.8.13
   UDP-N-acetylmuramoyl-L-alanyl-gamma-D-glutamyl-L-lysyl-D-alanyl-D-alanine + Undecaprenyl phosphate -> Undecaprenyl-diphospho-N-acetylmuramoyl-L-alanyl-gamma-D-glutamyl-L-lysyl-D-alanyl-D-alanine + UMP  (cytosol)
   Genes: WP_000964131.1 or ECHG_RS20765

36. UDP-N-acetylglucosamine-N-acetylmuramyl-(pentapeptide)pyrophosphoryl-undecaprenol N-acetylglucosamine transferase, EC 2.4.1.227
   Undecaprenyl-diphospho-N-acetylmuramoyl-L-alanyl-gamma-D-glutamyl-L-lysyl-D-alanyl-D-alanine + UDP-N-acetyl-alpha-D-glucosamine(2-) -> H+ + Undecaprenyl-diphospho-N-acetylmuramoyl-(N-acetylglucosamine)-L-alanyl-gamma-D-glutamyl-L-lysyl-D-alanyl-D-alanine + UDP  (cytosol)
   Genes: ECHG_RS20750 or WP_000016560.1

37. glutamine synthetase (uaaGgla), EC 6.3.1.2
   ATP + Ammonium + Undecaprenyl-diphospho-N-acetylmuramoyl-(N-acetylglucosamine)-L-alanyl-gamma-D-glutamyl-L-lysyl-D-alanyl-D-alanine -> ADP + H+ + phosphate + Undecaprenyl-diphospho-N-acetylmuramoyl-(N-acetylglucosamine)-L-alanyl-D-isoglutaminyl-L-lysyl-D-alanyl-D-alanine  (cytosol)
   Genes: ECHG_RS02025

38. Undecaprenyl diphosphate synthase, EC 2.5.1.31
   Farnesyl diphosphate + 8 Isopentenyl diphosphate -> 8 Diphosphate + Undecaprenyl diphosphate  (cytosol)
   Genes: ECHG_RS20345

39. URFGTT, EC 2.1.1.-
   2-Octaprenyl-6-methoxy-1,4-benzoquinone + S-Adenosyl-L-methionine -> 2-Octaprenyl-3-methyl-6-methoxy-1,4-benzoquinone + S-Adenosyl-L-homocysteine + H+  (cytosol)
   Genes: 656414.3.4365_13.peg

Subsystem: Cell wall biosynthesis